One subsystem of output_orthofinder_from_IAI1 (PaulineGHG/aucomana), a genome-scale metabolic model of an organism or community that the file does not name: 14 reactions and 6 genes.

reaction | equation | compartment | EC | gene rule | PMID
beta-hydroxydecanoyl thioester dehydrase | a (3R)-3-hydroxydodecanoyl-[acp] => a (2E)-dodec-2-enoyl-[acp] + H2O | cytosol | - | LF82_0604 | -
beta-hydroxydecanoyl thioester dehydrase | a (2E)-dodec-2-enoyl-[acp] => a (3Z)-dodec-3-enoyl-[acp] | cytosol | - | LF82_0604 | -
3-oxoacyl-[acyl-carrier-protein] synthase II | a (3Z)-dodec-3-enoyl-[acp] + a malonyl-[acp] + H+ => a (5Z)-3-oxo-tetradec-5-enoyl-[acp] + a soluble [acyl-carrier protein] + CO2 | cytosol | - | (LF82_0607) or (LF82_0609) or (LF82_0605) | -
3-oxoacyl-[acyl-carrier-protein] reductase | a (5Z)-3-oxo-tetradec-5-enoyl-[acp] + NADPH + H+ => a (3R,5Z)-3-hydroxy-tetradec-5-enoyl-[acp] + NADP+ | cytosol | - | LF82_0608 | -
beta-hydroxydecanoyl thioester dehydrase | a (3R,5Z)-3-hydroxy-tetradec-5-enoyl-[acp] => a (2E,5Z)-tetradeca-2,5-dienoyl-[acp] + H2O | cytosol | - | LF82_0604 | -
enoyl-[acyl-carrier-protein] reductase, NADH-dependent | a (2E,5Z)-tetradeca-2,5-dienoyl-[acp] + NADH + H+ => a (5Z)-tetradec-5-enoyl-[acp] + NAD+ | cytosol | - | LF82_0610 | -
3-oxoacyl-[acyl-carrier-protein] synthase II | a (5Z)-tetradec-5-enoyl-[acp] + a malonyl-[acp] + H+ => a (7Z)-3-oxo-hexadec-7-enoyl-[acp] + a soluble [acyl-carrier protein] + CO2 | cytosol | - | (LF82_0607) or (LF82_0609) or (LF82_0605) | -
3-oxoacyl-[acyl-carrier-protein] reductase | a (7Z)-3-oxo-hexadec-7-enoyl-[acp] + NADPH + H+ => a (3R,7Z)-3-hydroxy-hexadec-7-enoyl-[acp] + NADP+ | cytosol | - | LF82_0608 | -
beta-hydroxydecanoyl thioester dehydrase | a (3R,7Z)-3-hydroxy-hexadec-7-enoyl-[acp] => a (2E,7Z)-hexadeca-2,7-dienoyl-[acp] + H2O | cytosol | - | LF82_0604 | -
enoyl-[acyl-carrier-protein] reductase, NADH-dependent | a (2E,7Z)-hexadeca-2,7-dienoyl-[acp] + NADH + H+ => a (7Z)-hexadec-7-enoyl-[acp] + NAD+ | cytosol | - | LF82_0610 | -
3-oxoacyl-[acyl-carrier-protein] synthase II | a (7Z)-hexadec-7-enoyl-[acp] + a malonyl-[acp] + H+ => a (9Z)-3-oxo-octadec-9-enoyl-[acp] + a soluble [acyl-carrier protein] + CO2 | cytosol | - | (LF82_0607) or (LF82_0609) or (LF82_0605) | -
3-oxoacyl-[acyl-carrier-protein] reductase | a (9Z)-3-oxo-octadec-9-enoyl-[acp] + NADPH + H+ => a (3R,9Z)-3-hydroxy-octadec-9-enoyl-[acp] + NADP+ | cytosol | - | LF82_0608 | -
beta-hydroxydecanoyl thioester dehydrase | a (3R,9Z)-3-hydroxy-octadec-9-enoyl-[acp] => a (2E,9Z)-octadeca-2,9-dienoyl-[acp] + H2O | cytosol | - | LF82_0604 | -
enoyl-[acyl-carrier-protein] reductase, NADH-dependent | a (2E,9Z)-octadeca-2,9-dienoyl-[acp] + NADH + H+ => an oleoyl-[acp] + NAD+ | cytosol | - | LF82_0610 | -

Subsystem: oleate biosynthesis IV (anaerobic)